AGORA2 Delftia acidovorans CCUG 274B: Galactose metabolism
Organism: Delftia acidovorans CCUG 274B
5 reactions and 8 genes.

1. 2-dehydro-3-deoxy-6-phosphogalactonate aldolase, EC 4.1.2.21
   2-Dehydro-3-deoxy-D-galactonate 6-phosphate ⇌ Glyceraldehyde 3-phosphate + Pyruvate  (cytosol)
   Genes: HMPREF9701_RS24355 or WP_016446516.1

2. Tagatose-bisphosphate aldolase, EC 4.1.2.40
   D-Tagatose 1,6-biphosphate ⇌ Dihydroxyacetone phosphate + Glyceraldehyde 3-phosphate  (cytosol)
   Genes: WP_016447313.1

3. UTP-Glucose-1-Phosphate Uridylyltransferase, EC 2.7.7.9
   D-Glucose 1-phosphate + H+ + UTP ⇌ Diphosphate + UDPglucose  (cytosol)
   Genes: HMPREF9701_RS09715 or WP_016448953.1

4. UDPglucose 4-Epimerase, EC 5.1.3.2
   UDPglucose ⇌ UDP-D-galactose(2-)  (cytosol)
   Genes: HMPREF9701_RS10725

5. 1,4-Lactone hydroxyacylhydrolase
   1,4-Lactone + H2O ⇌ 4-Hydroxyacid + H+  (cytosol)
   Genes: WP_016445696.1 or WP_016450547.1